Cardiolipin Biosynthesis CL(18:2(9Z,11Z)/16:1(9Z)/16:0/18:2(9Z,12Z)) (SMP0216450, PW218143)

Organism: Homo sapiens
Category: Metabolite Pathway / Metabolic

Reactions among these elements
1. Dihydroxyacetone phosphate + NADH => Glycerol 3-phosphate + NAD; catalyst: Glycerol-3-phosphate dehydrogenase [NAD(+)], cytoplasmic (GPD1)

Proteins
Glycerol-3-phosphate dehydrogenase [NAD(+)], cytoplasmic (GPD1, P21695); 1-Acyl-sn-glycerol-3-phosphate acyltransferase epsilon (AGPAT5, Q9NUQ2); Phosphatidate cytidylyltransferase 2 (CDS2, O95674); CDP-diacylglycerol--glycerol-3-phosphate 3-phosphatidyltransferase, mitochondrial (PGS1, Q32NB8); Phosphatidylglycerophosphatase and protein-tyrosine phosphatase 1 (PTPMT1, Q8WUK0); Cardiolipin synthase (CRLS1, Q9UJA2); Glycerol-3-phosphate acyltransferase

Genes in the diagram
GPAM

Metabolites
(9Z,11Z)-Octadecadienoyl-CoA; CDP-DG(16:0/18:2(9Z,12Z)); Coenzyme A; Cytidine monophosphate; Cytidine triphosphate; Dihydroxyacetone phosphate; Glycerol 3-phosphate; Hydrogen Ion; NAD; NADH; Palmitoleyl-CoA; PG(16:0/16:0); Phosphate; Pyrophosphate; Water

Description
Cardiolipin (CL) is an important component of the inner mitochondrial membrane where it constitutes about 20% of the total lipid composition. It is essential for the optimal function of numerous enzymes that are involved in mitochondrial energy metabolism (Wikipedia). Cardiolipin biosynthesis occurs mainly in the mitochondria, but there also exists an alternative synthesis route for CDP-diacylglycerol that takes place in the endoplasmic reticulum. This second route may supplement this pathway. All membrane-localized enzymes are coloured dark green in the image. First, dihydroxyacetone phosphate (or glycerone phosphate) from glycolysis is used by the cytosolic enzyme glycerol-3-phosphate dehydrogenase [NAD(+)] to synthesize sn-glycerol 3-phosphate. Second, the mitochondrial outer membrane enzyme glycerol-3-phosphate acyltransferase esterifies an acyl-group to the sn-1 position of sn-glycerol 3-phosphate to form 1-acyl-sn-glycerol 3-phosphate (lysophosphatidic acid or LPA). Third, the enzyme 1-acyl-sn-glycerol-3-phosphate acyltransferase converts LPA into phosphatidic acid (PA or 1,2-diacyl-sn-glycerol 3-phosphate) by esterifying an acyl-group to the sn-2 position of the glycerol backbone. PA is then transferred to the inner mitochondrial membrane to continue cardiolipin synthesis. Fourth, magnesium-dependent phosphatidate cytidylyltransferase catalyzes the conversion of PA into CDP-diacylglycerol. Fifth, CDP-diacylglycerol--glycerol-3-phosphate 3-phosphatidyltransferase synthesizes phosphatidylglycerophosphate (PGP). Sixth, phosphatidylglycerophosphatase and protein-tyrosine phosphatase dephosphorylates PGP to form phosphatidylglycerol (PG). Last, cardiolipin synthase catalyzes the synthesis of cardiolipin by transferring a phosphatidyl group from a second CDP-diacylglycerol to PG. It requires a divalent metal cation cofactor.

References
PMID 16678169, PMID 21173190, PMID 22409430, PMID 18238778, PMID 24549054, PMID 7772607, PMID 14702039, PMID 17974005